One subsystem of AGORA2 Bacillus atrophaeus ATCC 9372 2, a genome-scale metabolic model of Bacillus atrophaeus ATCC 9372 2, version 2.01: 195 reactions and 203 genes (part 2 of 2).

reaction | equation | compartment | EC | gene rule | PMID
Glycine Reversible Transport via Proton Symport | Glycine [extracellular space] + H+ [extracellular space] <-> Glycine [cytosol] + H+ [cytosol] | several | - | 723892.3.3031_7.peg or 723892.3.917_7.peg | -
glycine reversible transport via sodium symport | Glycine [extracellular space] + Sodium [extracellular space] <-> Glycine [cytosol] + Sodium [cytosol] | several | - | BATR722_RS11170 | -
H2O Transport via Diffusion | H2O [extracellular space] <-> H2O [cytosol] | several | - | - | -
Heme transport via ABC system | ATP [cytosol] + H2O [cytosol] + Protoheme [extracellular space] -> ADP [cytosol] + H+ [cytosol] + Protoheme [cytosol] + phosphate [cytosol] | several | 3.6.3.41 | (BATR722_RS10410 or BATR722_RS18270) and BATR722_RS10405 and (BATR722_RS10400 or BATR722_RS18280) | -
hexanesulfonate transport via ABC system | ATP [cytosol] + H2O [cytosol] + hexanesulfonate [extracellular space] -> ADP [cytosol] + H+ [cytosol] + hexanesulfonate [cytosol] + phosphate [cytosol] | several | - | BATR722_RS17515 and BATR722_RS17520 and BATR722_RS17510 | -
Mercury (Hg+2) ABC transporter | ATP [cytosol] + H2O [cytosol] + Hg2+ [cytosol] -> ADP [cytosol] + H+ [cytosol] + Hg2+ [extracellular space] + phosphate [cytosol] | several | - | BATR722_RS20040 or BATR722_RS05385 or BATR722_RS05380 | -
Transport of L-Histidine by Y+ Transporter | L-histidine [cytosol] <-> L-histidine [extracellular space] | several | - | 723892.3.2965_16.peg | -
Hydroxymethylpyrimidine transport via ABC | 4-Amino-5-hydroxymethyl-2-methylpyrimidine [extracellular space] + ATP [cytosol] + H2O [cytosol] -> 4-Amino-5-hydroxymethyl-2-methylpyrimidine [cytosol] + ADP [cytosol] + H+ [cytosol] + phosphate [cytosol] | several | - | 723892.3.4191_28.peg or 723892.3.4192_29.peg or 723892.3.4193_26.peg | -
Hypoxanthine Transport | Hypoxanthine [extracellular space] <-> Hypoxanthine [cytosol] | several | - | BATR722_RS15820 | -
L-isoleucine reversible transport via proton symport | H+ [extracellular space] + L-isoleucine [extracellular space] <-> H+ [cytosol] + L-isoleucine [cytosol] | several | - | BATR722_RS15565 | -
Transport of L-Isoleucine  via Sodium Symport | L-isoleucine [extracellular space] + Sodium [extracellular space] -> L-isoleucine [cytosol] + Sodium [cytosol] | several | - | 723892.3.3316_27.peg | -
Transport of Inositol via Proton Symport | H+ [extracellular space] + myo-inositol [extracellular space] <-> H+ [cytosol] + myo-inositol [cytosol] | several | 2.6.1.42 | (BATR722_RS14060 or BATR722_RS09745) or BATR722_RS14005 | -
isethionate transport via ABC system | ATP [cytosol] + H2O [cytosol] + Isethionic acid [extracellular space] -> ADP [cytosol] + H+ [cytosol] + Isethionic acid [cytosol] + phosphate [cytosol] | several | - | BATR722_RS17515 and BATR722_RS17520 and BATR722_RS17510 | -
Isoniazid permease | Isoniazid [extracellular space] <-> Isoniazid [cytosol] | several | - | - | -
Lactulose transport via proton symport | H+ [extracellular space] + Lactulose [extracellular space] <-> H+ [cytosol] + Lactulose [cytosol] | several | - | - | -
lactose transport via ABC system (import) | ATP [cytosol] + H2O [cytosol] + Lactose [extracellular space] -> ADP [cytosol] + H+ [cytosol] + Lactose [cytosol] + phosphate [cytosol] | several | - | BATR722_RS10165 and BATR722_RS10155 and BATR722_RS10160 | -
L-cysteate transport via ABC system | L-cysteate(1-) [extracellular space] + ATP [cytosol] + H2O [cytosol] -> L-cysteate(1-) [cytosol] + ADP [cytosol] + H+ [cytosol] + phosphate [cytosol] | several | - | BATR722_RS17520 and BATR722_RS17515 and BATR722_RS17510 | -
L-leucine reversible transport via proton symport | H+ [extracellular space] + L-leucine [extracellular space] <-> H+ [cytosol] + L-leucine [cytosol] | several | - | BATR722_RS15565 | -
Transport of L-Leucine via Sodium Symport | L-leucine [extracellular space] + Sodium [extracellular space] -> L-leucine [cytosol] + Sodium [cytosol] | several | - | 723892.3.3316_27.peg | -
L-lysine transport out via proton antiport (cytoplasm to extracellular) | H+ [extracellular space] + L-lysine [cytosol] -> H+ [cytosol] + L-lysine [extracellular space] | several | - | BATR722_RS18530 or BATR722_RS06595 | -
L-Lactate Reversible Transport via Proton Symport | H+ [extracellular space] + L-lactate [extracellular space] <-> H+ [cytosol] + L-lactate [cytosol] | several | - | BATR722_RS06580 or BATR722_RS04300 or WP_003328026.1 | -
na1[c]/malate symporter | L-malate [extracellular space] + Sodium [extracellular space] <-> L-malate [cytosol] + Sodium [cytosol] | several | - | BATR722_RS10435 | -
L-malate reversible transport via proton symport | H+ [extracellular space] + L-malate [extracellular space] <-> H+ [cytosol] + L-malate [cytosol] | several | - | BATR722_RS10435 | -
maltohexaose transport via ABC system | ATP [cytosol] + H2O [cytosol] + Maltohexaose [extracellular space] -> ADP [cytosol] + H+ [cytosol] + Maltohexaose [cytosol] + phosphate [cytosol] | several | - | BATR722_RS06475 | -
Maltotriose transport via ABC system | ATP [cytosol] + H2O [cytosol] + maltotriose [extracellular space] -> ADP [cytosol] + H+ [cytosol] + maltotriose [cytosol] + phosphate [cytosol] | several | 3.6.3 | unknown genes and BATR722_RS06475 | -
maltose transport via ABC system | ATP [cytosol] + H2O [cytosol] + Maltose [extracellular space] -> ADP [cytosol] + H+ [cytosol] + Maltose [cytosol] + phosphate [cytosol] | several | 3.6.3.19 | BATR722_RS06475 or (BATR722_RS12155 or BATR722_RS13535) or (BATR722_RS10160 and BATR722_RS10155 and BATR722_RS10165) | -
maltose transport via PEP:Pyr PTS | Maltose [extracellular space] + Phosphoenolpyruvate [cytosol] -> Maltose 6-phosphate [cytosol] + Pyruvate [cytosol] | several | - | unknown gene and BATR722_RS11390 and BATR722_RS11390 and BATR722_RS20075 | -
Malate transport via proton symport (2 H) | 2 H+ [extracellular space] + L-malate [extracellular space] -> 2 H+ [cytosol] + L-malate [cytosol] | several | - | BATR722_RS13460 | -
mannotriose transport via ABC transporter | ATP [cytosol] + H2O [cytosol] + mannotriose (beta-1,4) [extracellular space] -> ADP [cytosol] + H+ [cytosol] + mannotriose (beta-1,4) [cytosol] + phosphate [cytosol] | several | - | - | -
Melibiose transport in via symport, reversible | H+ [extracellular space] + Melibiose [extracellular space] <-> H+ [cytosol] + Melibiose [cytosol] | several | - | BATR722_RS19245 | -
L-methionyl-L-alanine transport via ABC system | ATP [cytosol] + H2O [cytosol] + L-methionyl-L-alanine [extracellular space] -> ADP [cytosol] + H+ [cytosol] + L-methionyl-L-alanine [cytosol] + phosphate [cytosol] | several | - | (BATR722_RS19580 or BATR722_RS18765 or BATR722_RS18815) or (BATR722_RS19550 or BATR722_RS18805 or BATR722_RS18780) or (BATR722_RS19555 or BATR722_RS18810) or (BATR722_RS19560 or BATR722_RS18770 or BATR722_RS18795) | -
D-methionine transport via ABC system | ATP [cytosol] + H2O [cytosol] + D-Methionine [extracellular space] -> ADP [cytosol] + H+ [cytosol] + D-Methionine [cytosol] + phosphate [cytosol] | several | - | unknown gene and (BATR722_RS17650 or BATR722_RS12230 or WP_003327018.1 or WP_004430029.1) and BATR722_RS12235 | -
L-methionine S-oxide transport via ABC system | ATP [cytosol] + H2O [cytosol] + L-Methionine Sulfoxide [extracellular space] -> ADP [cytosol] + H+ [cytosol] + L-Methionine Sulfoxide [cytosol] + phosphate [cytosol] | several | - | BATR722_RS12235 and (BATR722_RS12230 or BATR722_RS17650 or WP_004430029.1 or WP_003327018.1) and unknown gene | -
L-methionine R-oxide transport via ABC system | ATP [cytosol] + H2O [cytosol] + L-methionine-R-sulfoxide [extracellular space] -> ADP [cytosol] + H+ [cytosol] + L-methionine-R-sulfoxide [cytosol] + phosphate [cytosol] | several | - | unknown gene and (WP_004430029.1 or WP_003327018.1 or BATR722_RS12230 or BATR722_RS17650) and BATR722_RS12235 | -
L-methionine transport via ABC system | ATP [cytosol] + H2O [cytosol] + L-methionine [extracellular space] -> ADP [cytosol] + H+ [cytosol] + L-methionine [cytosol] + phosphate [cytosol] | several | - | 723892.3.2120_23.peg or 723892.3.2615_25.peg or 723892.3.2616_24.peg or 723892.3.2617_23.peg or 723892.3.3414_23.peg or 723892.3.3744_25.peg | -
L-methionine reversible transport via proton symport | H+ [extracellular space] + L-methionine [extracellular space] <-> H+ [cytosol] + L-methionine [cytosol] | several | - | 723892.3.296.peg | -
Menaquinone Secretion/ Uptake (Menaquinone 8) | Menaquinone 8 [cytosol] <-> Menaquinone 8 [extracellular space] | several | - | - | -
mannitol transport via PEP:Pyr PTS | D-Mannitol [extracellular space] + Phosphoenolpyruvate [cytosol] -> D-Mannitol 1-phosphate [cytosol] + Pyruvate [cytosol] | several | - | unknown gene and (BATR722_RS03750 or BATR722_RS03755) and BATR722_RS20075 and BATR722_RS03750 and (BATR722_RS03750 or BATR722_RS03755) | -
manganese transport via ABC system | ATP [cytosol] + H2O [cytosol] + Mn2+ [extracellular space] -> ADP [cytosol] + H+ [cytosol] + Mn2+ [cytosol] + phosphate [cytosol] | several | 3.6.3.35 | BATR722_RS16185 and BATR722_RS16180 and BATR722_RS16170 and BATR722_RS16175 | -
manganese transport in via proton symport | H+ [extracellular space] + Mn2+ [extracellular space] -> H+ [cytosol] + Mn2+ [cytosol] | several | - | BATR722_RS03555 | -
molybdate transport via ABC system | ATP [cytosol] + H2O [cytosol] + Molybdate [extracellular space] -> ADP [cytosol] + H+ [cytosol] + Molybdate [cytosol] + phosphate [cytosol] | several | 3.6.3.29 | BATR722_RS12545 | -
MOPS transport via ABC system | ATP [cytosol] + H2O [cytosol] + 3-(n-Morpholino)Propanesulfonic Acid [extracellular space] -> ADP [cytosol] + H+ [cytosol] + 3-(n-Morpholino)Propanesulfonic Acid [cytosol] + phosphate [cytosol] | several | - | BATR722_RS17510 and BATR722_RS17520 and BATR722_RS17515 | -
methanesulfonate transport via ABC system (periplasm) | ATP [cytosol] + H2O [cytosol] + methanesulfonate [extracellular space] -> ADP [cytosol] + H+ [cytosol] + methanesulfonate [cytosol] + phosphate [cytosol] | several | - | BATR722_RS17510 and BATR722_RS17515 and BATR722_RS17520 | -
Uptake of Nicotinic Acid | Nicotinate [extracellular space] -> Nicotinate [cytosol] | several | - | 723892.3.1390.peg or 723892.3.3115.peg | -
sodium transport out via proton antiport | H+ [extracellular space] + Sodium [cytosol] -> H+ [cytosol] + Sodium [extracellular space] | several | - | BATR722_RS18030 or (BATR722_RS05335 or BATR722_RS18910 or AAHT65_RS02605 [WP_003326933.1]) or ((AAHT65_RS02605 [WP_003326933.1] or BATR722_RS18910 or BATR722_RS05335) and (WP_003327783.1 or WP_003325561.1 or BATR722_RS17950)) | -
Transport of Ammonium ion | Ammonium [extracellular space] <-> Ammonium [cytosol] | several | 3.2.1.18 | - | -
nitrate transport in via proton symport | H+ [extracellular space] + Nitrate [extracellular space] -> H+ [cytosol] + Nitrate [cytosol] | several | - | BATR722_RS06730 | -
nitrate transport in via nitrite antiport | Nitrite [cytosol] + Nitrate [extracellular space] -> Nitrite [extracellular space] + Nitrate [cytosol] | several | - | 723892.3.1431_9.peg or 723892.3.147_9.peg | -
O2 transport in via diffusion | O2 [extracellular space] -> O2 [cytosol] | several | - | - | -
Octadecanoate transport via proton symport | H+ [extracellular space] + octadecanoate (n-C18:0) [extracellular space] -> H+ [cytosol] + octadecanoate (n-C18:0) [cytosol] | several | - | - | -
Oxalate secretion by diffusion | oxalate(2-) [cytosol] -> oxalate(2-) [extracellular space] | several | - | - | -
Lead (Pb+2) ABC transporter | ATP [cytosol] + H2O [cytosol] + Lead [cytosol] -> ADP [cytosol] + H+ [cytosol] + Lead [extracellular space] + phosphate [cytosol] | several | - | BATR722_RS05380 or BATR722_RS05385 or BATR722_RS20040 | -
pimelate transport via diffusion, reversible | Pimelate [extracellular space] <-> Pimelate [cytosol] | several | - | - | -
phosphate transport via ABC system | ATP [cytosol] + H2O [cytosol] + phosphate [extracellular space] -> ADP [cytosol] + H+ [cytosol] + 2 phosphate [cytosol] | several | 3.6.3.27 | BATR722_RS08840 and BATR722_RS08835 and (BATR722_RS08830 or BATR722_RS08825) and BATR722_RS08845 | -
PIt6b irreversible | H+ [extracellular space] + phosphate [extracellular space] -> H+ [cytosol] + phosphate [cytosol] | several | - | BATR722_RS19495 | -
PIt7ir | 3 Sodium [extracellular space] + phosphate [extracellular space] -> 3 Sodium [cytosol] + phosphate [cytosol] | several | - | BATR722_RS09050 | -
Pantothenate sodium symporter | Sodium [extracellular space] + (R)-Pantothenate [extracellular space] -> Sodium [cytosol] + (R)-Pantothenate [cytosol] | several | - | 723892.3.1416.peg or 723892.3.2105_1.peg | -
Diphosphate export via proton symport | H+ [cytosol] + Diphosphate [cytosol] -> H+ [extracellular space] + Diphosphate [extracellular space] | several | - | BATR722_RS19495 | -
L-proline transport via ABC system | ATP [cytosol] + H2O [cytosol] + L-proline [extracellular space] -> ADP [cytosol] + H+ [cytosol] + phosphate [cytosol] + L-proline [cytosol] | several | - | BATR722_RS04045 or BATR722_RS04050 | -
proline transporter | Sodium [extracellular space] + L-proline [extracellular space] <-> Sodium [cytosol] + L-proline [cytosol] | several | - | BATR722_RS09975 | -
riboflavin transport in via proton symport reversible | H+ [extracellular space] + Riboflavin [extracellular space] <-> H+ [cytosol] + Riboflavin [cytosol] | several | - | BATR722_RS07485 | -
Riboflavin Transport (ATP Dependent) | ATP [cytosol] + H2O [cytosol] + Riboflavin [extracellular space] -> ADP [cytosol] + H+ [cytosol] + phosphate [cytosol] + Riboflavin [cytosol] | several | - | 723892.3.1594.peg | -
salicin transport via PEP:Pyr PTS | Phosphoenolpyruvate [cytosol] + Salicin [extracellular space] -> Pyruvate [cytosol] + Salicin 6-phosphate [cytosol] | several | - | unknown gene and BATR722_RS13810 and BATR722_RS13810 and BATR722_RS20075 and BATR722_RS13810 | -
L-sorbitol transport via passive diffusion | L-Sorbitol (iMM904) [extracellular space] <-> L-Sorbitol (iMM904) [cytosol] | several | - | BATR722_RS09690 | -
D sorbitol transport via PEPPyr PTS | Phosphoenolpyruvate [cytosol] + D-glucitol [extracellular space] -> Pyruvate [cytosol] + D-Sorbitol 6-phosphate [cytosol] | several | - | unknown genes and BATR722_RS20075 | -
D sorbitol transport in via proton symport | H+ [extracellular space] + D-glucitol [extracellular space] <-> H+ [cytosol] + D-glucitol [cytosol] | several | - | BATR722_RS09690 | -
L-serine reversible transport via proton symport | H+ [extracellular space] + L-serine [extracellular space] <-> H+ [cytosol] + L-serine [cytosol] | several | - | BATR722_RS14180 or BATR722_RS04270 | -
Siroheme transport via ABC system | ATP [cytosol] + H2O [cytosol] + Siroheme [extracellular space] -> ADP [cytosol] + H+ [cytosol] + phosphate [cytosol] + Siroheme [cytosol] | several | - | - | -
sulfate transport in via proton symport | H+ [extracellular space] + sulfate [extracellular space] <-> H+ [cytosol] + sulfate [cytosol] | several | - | BATR722_RS02355 or (BATR722_RS05845 or BATR722_RS04505) | -
stachyose transport via ABC system (import) | ATP [cytosol] + H2O [cytosol] + Stachyose [extracellular space] -> ADP [cytosol] + H+ [cytosol] + phosphate [cytosol] + Stachyose [cytosol] | several | - | - | -
succinate transport via proton symport (2 H) | 2 H+ [extracellular space] + Succinate [extracellular space] -> 2 H+ [cytosol] + Succinate [cytosol] | several | - | BATR722_RS13460 | -
succinate transport via proton symport | H+ [extracellular space] + Succinate [extracellular space] <-> H+ [cytosol] + Succinate [cytosol] | several | - | - | -
sucrose transport via PEP:Pyr PTS | Phosphoenolpyruvate [cytosol] + Sucrose [extracellular space] -> Pyruvate [cytosol] + Sucrose 6-phosphate [cytosol] | several | 2.7.1.69 | unknown gene and BATR722_RS20075 and (BATR722_RS00375 or BATR722_RS00165) and (BATR722_RS00375 or BATR722_RS00165) | -
sulfoacetate transport via ABC system | ATP [cytosol] + H2O [cytosol] + sulfoacetate [extracellular space] -> ADP [cytosol] + H+ [cytosol] + phosphate [cytosol] + sulfoacetate [cytosol] | several | - | BATR722_RS17510 and BATR722_RS17515 and BATR722_RS17520 | -
taurine transport via ABC system | ATP [cytosol] + H2O [cytosol] + Taurine [extracellular space] -> ADP [cytosol] + H+ [cytosol] + phosphate [cytosol] + Taurine [cytosol] | several | 3.6.3.36 | BATR722_RS17515 and BATR722_RS17520 and BATR722_RS17510 | -
thiamine transport via ABC system | ATP [cytosol] + H2O [cytosol] + Thiamin [extracellular space] -> ADP [cytosol] + H+ [cytosol] + phosphate [cytosol] + Thiamin [cytosol] | several | - | 723892.3.3436_25.peg or 723892.3.3437_24.peg | -
trehalose transport via PEP:Pyr PTS | Phosphoenolpyruvate [cytosol] + Trehalose [extracellular space] -> Pyruvate [cytosol] + alpha,alpha-Trehalose 6-phosphate [cytosol] | several | 2.7.1.69 | BATR722_RS20075 and BATR722_RS11175 and unknown gene and BATR722_RS11175 | -
L-tryptophan reversible transport via proton symport | H+ [extracellular space] + L-tryptophan [extracellular space] <-> H+ [cytosol] + L-tryptophan [cytosol] | several | - | 723892.3.3844_18.peg | -
uracil transport in via proton symport | H+ [extracellular space] + uracil [extracellular space] -> H+ [cytosol] + uracil [cytosol] | several | - | BATR722_RS02405 | -
L-valine reversible transport via proton symport | H+ [extracellular space] + L-valine [extracellular space] <-> H+ [cytosol] + L-valine [cytosol] | several | - | BATR722_RS15565 | -
L-Valine Transport in via Sodium Symport | Sodium [extracellular space] + L-valine [extracellular space] -> Sodium [cytosol] + L-valine [cytosol] | several | - | 723892.3.3316_27.peg | -
xanthine transport in via proton symport | H+ [extracellular space] + Xanthine [extracellular space] -> H+ [cytosol] + Xanthine [cytosol] | several | - | 723892.3.1489.peg | -
D-xylose transport via ABC system | ATP [cytosol] + H2O [cytosol] + aldehydo-D-xylose [extracellular space] -> ADP [cytosol] + H+ [cytosol] + phosphate [cytosol] + aldehydo-D-xylose [cytosol] | several | - | - | -
D-Xylose Reversible Transport | aldehydo-D-xylose [extracellular space] <-> aldehydo-D-xylose [cytosol] | several | - | BATR722_RS04245 | -
zinc transport via ABC system | ATP [cytosol] + H2O [cytosol] + Zinc [extracellular space] -> ADP [cytosol] + H+ [cytosol] + phosphate [cytosol] + Zinc [cytosol] | several | 3.6.3.5 | BATR722_RS06470 and unknown gene and BATR722_RS06480 | -
Major Facilitator(MFS) TCDB:2.A.1.14.6 | Chloride [extracellular space] <-> Chloride [cytosol] | several | - | - | -
7-Aminoclonazepam transport, reversible, hypothetical reaction | 7-Aminoclonazepam [extracellular space] <-> 7-Aminoclonazepam [cytosol] | several | - | - | -
7-Amino Nitrozepam transport, reversible, hypothetical reaction | 7-Amino Nitrozepam [extracellular space] <-> 7-Amino Nitrozepam [cytosol] | several | - | - | -
Chloramphenicol transport, reversible, hypothetical reaction | Chloramphenicol [extracellular space] <-> Chloramphenicol [cytosol] | several | - | - | -
Clonazepam transport, reversible, hypothetical reaction | Clonazepam [extracellular space] <-> Clonazepam [cytosol] | several | - | - | -
Nitrosochloramphenicol transport, reversible, hypothetical reaction | Nitrosochloramphenicol [extracellular space] <-> Nitrosochloramphenicol [cytosol] | several | - | - | -
Nitrazepam transport, reversible, hypothetical reaction | Nitrazepam, Benzalin, Neozepam [extracellular space] <-> Nitrazepam, Benzalin, Neozepam [cytosol] | several | - | - | -
Copper transport via ABC system | ATP [cytosol] + Cu2+ [extracellular space] + H2O [cytosol] -> ADP [cytosol] + Cu2+ [cytosol] + H+ [cytosol] + phosphate [cytosol] | several | 3.6.3.4 | BATR722_RS05380 or WP_003326922.1 or BATR722_RS05385 or BATR722_RS20040 | -
Copper export via ATPase | ATP [cytosol] + Cu2+ [cytosol] + H2O [cytosol] -> ADP [cytosol] + Cu2+ [extracellular space] + H+ [cytosol] + phosphate [cytosol] | several | 3.6.3, 3.6.3.4 | BATR722_RS05380 or WP_003326922.1 or BATR722_RS05385 or BATR722_RS20040 | -
glucose/mannose:H+ permease | D-Glutamate [extracellular space] + H+ [cytosol] + D-Mannose [cytosol] <-> D-Glutamate [cytosol] + H+ [extracellular space] + D-Mannose [extracellular space] | several | - | BATR722_RS05825 | -
D-mannose transport via PEP:Pyr PTS | D-Mannose [extracellular space] + Phosphoenolpyruvate [cytosol] -> D-Mannose 6-phosphate [cytosol] + Pyruvate [cytosol] | several | - | unknown gene and BATR722_RS12990 and BATR722_RS20075 and BATR722_RS12990 and BATR722_RS12990 | -
D-mannose transport in via proton symport reversible | H+ [extracellular space] + D-Mannose [extracellular space] <-> H+ [cytosol] + D-Mannose [cytosol] | several | - | BATR722_RS05825 | -
Folate Transport by ABCa11 | ATP [cytosol] + Folate [cytosol] + H2O [cytosol] -> ADP [cytosol] + Folate [extracellular space] + H+ [cytosol] + phosphate [cytosol] | several | - | 723892.3.3492_26.peg or 723892.3.3493_27.peg or 723892.3.3494_27.peg | -
Folate transport via ECF transporter | ATP [cytosol] + Folate [extracellular space] + H2O [cytosol] -> ADP [cytosol] + Folate [cytosol] + H+ [cytosol] + phosphate [cytosol] | several | - | - | -
Fumarate transport via diffusion | Fumarate [cytosol] <-> Fumarate [extracellular space] | several | - | BATR722_RS13475 | -
Fumarate transport via proton symport (2 H) | Fumarate [extracellular space] + 2 H+ [extracellular space] -> Fumarate [cytosol] + 2 H+ [cytosol] | several | - | BATR722_RS13460 | -
potassium transport via uniport reversible (facilitated diffusion) | potassium [extracellular space] <-> potassium [cytosol] | several | - | - | -
potassium proton antiporter irreversible | H+ [extracellular space] + potassium [cytosol] -> H+ [cytosol] + potassium [extracellular space] | several | - | BATR722_RS19865 or BATR722_RS12640 or (BATR722_RS12635 or BATR722_RS00115 or BATR722_RS02905) | -
magnesium transport via ABC system | ATP [cytosol] + H2O [cytosol] + magnesium [extracellular space] -> ADP [cytosol] + H+ [cytosol] + magnesium [cytosol] + phosphate [cytosol] | several | 3.6.3.2 | - | -
magnesium transport in/out via permease (no H+) | magnesium [cytosol] <-> magnesium [extracellular space] | several | - | (WP_003327359.1 or WP_003325425.1) or (WP_004430503.1 or BATR722_RS08725 or BATR722_RS11295) | -
D-ribose transport out via ABC system | ATP [cytosol] + H2O [cytosol] + D-ribose [cytosol] -> ADP [cytosol] + H+ [cytosol] + phosphate [cytosol] + D-ribose [extracellular space] | several | - | BATR722_RS06875 and BATR722_RS06885 and BATR722_RS06880 and BATR722_RS06870 | -
D-ribose transport via ABC system | ATP [cytosol] + H2O [cytosol] + D-ribose [extracellular space] -> ADP [cytosol] + H+ [cytosol] + phosphate [cytosol] + D-ribose [cytosol] | several | 3.6.3.17 | BATR722_RS06885 and BATR722_RS06875 and BATR722_RS06870 and BATR722_RS06880 | -

Subsystem: Transport, extracellular